Ethylbenzene degradation (SMP0515047)

Organism: Parabacteroides sp. 2_1_7
Category: Metabolite Pathway / Metabolic
Propagated by homology from SMP0246345

Description:
Ethylbenzene degradation involves a sequence of enzymatic activities that allow bacteria to use ethylbenzene as both a carbon and energy source. Due to its hydrophobic nature, ethylbenzene can enter bacterial cells via passive diffusion across the cell membrane. Once inside, the enzyme ethylbenzene dehydrogenase activates ethylbenzene, converting it to (S)-1-phenylethanol, which is then transformed to acetophenone by (S)-1-phenylethanol dehydrogenase. Acetophenone is further converted to Benzoylacetyl-CoA, which enters the benzoate degradation route, where energy is generated and different compounds, including folate, are synthesised.